1122157.5 (emmamglass/ProbioticsAndWomensHealth): Streptomycin biosynthesis
Organism: Laribacter hongkongensis DSM 14985
6 reactions and 9 genes.
The model file names no subsystems; reactions are grouped by the subsystem or pathway that their identifiers have in BiGG, VMH, KEGG or MetaCyc, so a group may be only a fragment of its pathway.
Gene identifiers with a prefix, such as lhk:LHK_00343, appear to be sequence matches in KEGG and can belong to other species.

1. Myo-Inositol-1(Or 4)-Monophosphatase (rxn28001_c), EC 3.1.3.25
   Inositol 3-phosphate + H2O -> Phosphate + L-Inositol  (cytosol)
   Genes: lhk:LHK_00343 or lhk:LHK_00008

2. myo-Inositol:NAD+ 2-oxidoreductase (rxn00879_c), EC 1.1.1.18
   NAD + L-Inositol <-> 2-Inosose + NADH + H+  (cytosol)
   Genes: masz:C9I28_00200

3. Dttp:Alpha-D-Glucose-1-Phosphate Thymidylyltransferase (rxn33715_c), EC 2.7.7.24
   TTP + Glucose-1-phosphate <-> PPi + dTDPglucose  (cytosol)
   Genes: xyl:ET495_09035 or lhk:LHK_02995

4. Dtdp-Glucose 4,6-Dehydratase (rxn33182_c), EC 4.2.1.46
   dTDPglucose -> H2O + dTDP-4-oxo-6-deoxy-D-glucose  (cytosol)
   Genes: lhk:LHK_02997

5. dTDP-4-dehydro-6-deoxy-D-glucose 3,5-epimerase (rxn02000_c), EC 5.1.3.13
   dTDP-4-oxo-6-deoxy-D-glucose <-> dTDP-4-oxo-L-rhamnose  (cytosol)
   Genes: lhk:LHK_02994

6. Dtdp-4-Dehydrorhamnose Reductase (rxn32259_c), EC 1.1.1.133
   NADPH + H+ + dTDP-4-oxo-L-rhamnose <-> dTDP-rhamnose + NADP  (cytosol)
   Genes: lhk:LHK_02996 or hse:Hsero_4218

Genes: lhk:LHK_00343, lhk:LHK_00008, lhk:LHK_02994, lhk:LHK_02997, masz:C9I28_00200, xyl:ET495_09035, lhk:LHK_02995, lhk:LHK_02996, hse:Hsero_4218